One subsystem of AGORA2 Staphylococcus aureus M0250, a genome-scale metabolic model of Staphylococcus aureus M0250, version 2.01: 10 reactions and 10 genes.

- L-Glutamate 1-semialdehyde <=> 5-Amino-4-oxopentanoate in the cytosol. glutamate-1-semialdehyde aminotransferase (EC 5.4.3.8), encoded by UGK_RS17220 or UGK_RS04860. MetaNetX MNXR2422.
- 2 5-Amino-4-oxopentanoate => 2 H2O + H+ + Porphobilinogen in the cytosol. Porphobilinogen Synthase (EC 4.2.1.24), encoded by UGK_RS17225. Rhea 24067; KEGG R00036; MetaNetX MNXR103095.
- H2O + 4 Porphobilinogen => Hydroxymethylbilane + 4 Ammonium in the cytosol. Hydroxymethylbilane Synthase (EC 2.5.1.61, 4.3.1.8), encoded by UGK_RS17235. Rhea 13188; KEGG R00084; MetaNetX MNXR100658.
- Hydroxymethylbilane => H2O + Uroporphyrinogen III in the cytosol. Uroporphyrinogen-Iii Synthase (EC 4.2.1.75), encoded by UGK_RS17230. KEGG R03165; MetaNetX MNXR105139.
- 4 H+ + Uroporphyrinogen III => 4 CO2 + Coproporphyrinogen III in the cytosol. Uroporphyrinogen Decarboxylase (Uroporphyrinogen Iii) (EC 4.1.1.37), encoded by UGK_RS04560. KEGG R03197; MetaNetX MNXR105140.
- Coproporphyrinogen III + 2 H+ + O2 => 2 CO2 + 2 H2O + Protoporphyrinogen IX in the cytosol. Coproporphyrinogen Oxidase (O2 Required) (EC 1.3.3.3), encoded by UGK_RS16820. Rhea 18260; KEGG R03220; MetaNetX MNXR96880.
- 3 O2 + 2 Protoporphyrinogen IX => 6 H2O + 2 Protoporphyrin in the cytosol. protoporphyrin hydrolase (EC 1.3.3.4), encoded by UGK_RS04550. MetaNetX MNXR69777.
- Fe2+ + Protoporphyrin => 2 H+ + Protoheme in the cytosol. Ferrochelatase, Cytosol, encoded by UGK_RS04555. MetaNetX MNXR70157.
- Farnesyl diphosphate + H2O + Protoheme => Heme O + Diphosphate in the cytosol. Heme O synthase (EC 2.5.1.-), encoded by UGK_RS14205. MetaNetX MNXR83103.
- UroporphyrinogenI + 4 H+ => 4 CO2 + Coproporphyrinogen I in the cytosol. uroporphyrinogen decarboxylase (uroporphyrinogen I) (EC 4.1.1.37), encoded by UGK_RS04560. MetaNetX MNXR5289.

Subsystem: Heme synthesis